89152.0 (lanl/friendlyNets), a genome-scale metabolic model of Peptacetobacter hiranonis: subsystems with one or two reactions
The model file names no subsystems; reactions are grouped by the subsystem or pathway that their identifiers have in BiGG, VMH, KEGG or MetaCyc, so a group may be only a fragment of its pathway.

- S-Ribosylhomocysteine => Homocysteine + 4-5-dihydroxy-2-3-pentanedione in the cytosol. S-ribosylhomocysteine lyase (EC 4.4.1.21), encoded by KGNDJEFE_RS01410 [WP_006441043.1].
Subsystem: S-adenosyl-L-methionine cycle I

- H2O + PPi => 2 Phosphate + H+ in the cytosol. diphosphate phosphohydrolase (EC 3.6.1.1), encoded by KGNDJEFE_RS02315 [WP_006439596.1].
Subsystem: (aminomethyl)phosphonate degradation

- ATP + Acetate <=> Acetylphosphate + ADP in the cytosol. ATP:acetate phosphotransferase (EC 2.7.2.1, 2.7.2.15), encoded by KGNDJEFE_RS04530 [WP_006440049.1].
Subsystem: Taurine and hypotaurine metabolism

- 2-Deoxy-D-gluconate + NAD <=> 3-Dehydro-2-deoxy-D-gluconate + NADH + H+ in the cytosol. 2-deoxy-D-gluconate 3-dehydrogenase (EC 1.1.1.125), encoded by KGNDJEFE_RS10615 [WP_006440607.1].
Subsystem: 2-deoxy-D-glucose 6-phosphate degradation

- L-histidinol-phosphate + H2O => L-Histidinol + Phosphate in the cytosol. L-Histidinol-phosphate phosphohydrolase (EC 3.1.3.15), encoded by hisJ [WP_006440700.1].
- Imidazole acetaldehyde + H2O + NAD => 4-Imidazoleacetate + NADH + 2 H+ in the cytosol. Imidazole acetaldehyde:NAD+ oxidoreductase (EC 1.2.1.3), encoded by KGNDJEFE_RS08440 [WP_006439138.1].
Subsystem: Histidine metabolism

- Acetaldehyde + NAD + CoA <=> NADH + Acetyl-CoA + H+ in the cytosol. acetaldehyde:NAD+ oxidoreductase (CoA-acetylating) (EC 1.2.1.10), encoded by adhE [WP_006439598.1] or adhE [WP_006439598.1] or KGNDJEFE_RS07925 [WP_006439247.1] or KGNDJEFE_RS11000 [WP_006441098.1].
- 2-Oxoglutarate + L-Phenylalanine <=> Phenylpyruvate + L-Glutamate in the cytosol. L-Phenylalanine:2-oxoglutarate aminotransferase (EC 2.6.1.1, 2.6.1.5, 2.6.1.57), encoded by pdxR [WP_006440800.1] or KGNDJEFE_RS11595 [WP_006441120.1] or WP_006439213.1.
Subsystem: Phenylalanine metabolism

- L-3-Cyanoalanine + L-Glutamate <=> gamma-Glutamyl-beta-cyanoalanine + H2O in the cytosol. (5-Glutamyl)-peptide:amino-acid 5-glutamyltransferase (EC 2.3.2.2), encoded by KGNDJEFE_RS06535 [WP_006440302.1].
Subsystem: Cyanoamino acid metabolism

- Ciliatine + Pyruvate <=> L-Alanine + Phosphonoacetaldehyde in the cytosol. (2-Aminoethyl)phosphonate:pyruvate aminotransferase (EC 2.6.1.37), encoded by WP_040410616.1.
- Phosphonoacetaldehyde + H2O => Phosphate + H+ + Acetaldehyde in the cytosol. 2-Phosphonoacetaldehyde phosphonohydrolase (EC 3.11.1.1), encoded by phnX [WP_006440641.1].
Subsystem: Phosphonate and phosphinate metabolism

- L-Aspartate4-semialdehyde + Pyruvate => Dihydrodipicolinate + 2 H2O + H+ in the cytosol. L-Aspartate-4-semialdehyde hydro-lyase (adding pyruvate and cyclizing) (EC 4.2.1.52), encoded by dapA [WP_006439729.1].
Subsystem: L-lysine biosynthesis I

- Tartrate => H2O + Oxaloacetate in the cytosol. (R,R)-tartrate hydro-lyase (oxaloacetate-forming) (EC 4.2.1.32), encoded by KGNDJEFE_RS08805 [WP_006439067.1].
- 2-Phosphoglycolate + H2O => Glycolate + Phosphate in the cytosol. 2-Phosphoglycolate phosphohydrolase (EC 3.1.3.18), encoded by KGNDJEFE_RS05125 [WP_006439445.1].
Subsystem: Glyoxylate and dicarboxylate metabolism

- HCN + H2S2O3 <=> Thiocyanate + H+ + Sulfite in the cytosol. thiosulfate:cyanide sulfurtranserase (EC 2.8.1.1), encoded by KGNDJEFE_RS05020 [WP_006439427.1] or KGNDJEFE_RS06990 [WP_006440208.1] or KGNDJEFE_RS07020 [WP_006440202.1].
- 3-phosphoadenylylsulfate + trdrd => Adenosine 3-5-bisphosphate + H+ + Sulfite + trdox in the cytosol. adenosine 3',5'-bisphosphate,sulfite:oxidized-thioredoxin oxidoreductase (3'-phosphoadenosine-5'-phosphosulfate -forming) (EC 1.8.4.8), encoded by trxA [WP_040410274.1].
Subsystem: Sulfur metabolism

- tRNA(Pro) + ATP + L-Proline => L-Prolyl-tRNA(Pro) + PPi + AMP + 2 H+ in the cytosol. L-Proline:tRNA(Pro) ligase (AMP-forming) (EC 6.1.1.15), encoded by KGNDJEFE_RS00400 [WP_040410586.1].
Subsystem: Aminoacyl-tRNA biosynthesis

- Farnesyldiphosphate + Isopentenyldiphosphate => trans,trans,cis-Geranylgeranyl diphosphate + PPi + H+ in the cytosol. Farnesyl diphosphate:Isopentenyl diphosphate farnesyl cistransferase (EC 2.5.1.-), encoded by KGNDJEFE_RS07030 [WP_006440200.1].
Subsystem: rubber biosynthesis

- Glycerone + Phosphoenolpyruvate <=> Pyruvate + Glycerone-phosphate in the cytosol. Phosphoenolpyruvate:glycerone phosphotransferase (EC 2.7.1.121), encoded by KGNDJEFE_RS03820 [WP_006439908.1].
Subsystem: glycerol degradation V

- ADP [cytosol] + Phosphate [cytosol] + 4 H+ [extracellular space] <=> H2O [cytosol] + ATP [cytosol] + 3 H+ [cytosol]. F(1)-ATPase (EC 3.6.3.14, 7.1.2.2), encoded by atpB [WP_006441179.1] or atpE [WP_040410755.1] or (KGNDJEFE_RS11280 [WP_006441182.1] and atpD [WP_006441185.1] and atpG [WP_006441184.1] and atpA [WP_006441183.1]).
Subsystem: ATP biosynthesis

- S-Adenosyl-L-methionine + UroporphyrinogenIII <=> Precorrin 1 + S-Adenosyl-homocysteine + H+ in the cytosol. S-adenosyl-L-methionine:uroporphyrinogen-III C-methyltransferase (EC 2.1.1.107), encoded by cobA [WP_006439622.1].
- S-Adenosyl-L-methionine + Precorrin 1 <=> S-Adenosyl-homocysteine + Precorrin 2 in the cytosol. S-adenosyl-L-methionine:precorrin-1 C-methyltransferase (EC 2.1.1.107), encoded by cobA [WP_006439622.1].
Subsystem: adenosylcobalamin biosynthesis II (aerobic)

- L-Alanine <=> D-Alanine in the cytosol. alanine racemase (EC 5.1.1.1), encoded by alr [WP_006439672.1].
- ATP + 2 D-Alanine => ADP + Phosphate + H+ + Ala-Ala in the cytosol. D-AlanineD-Alanine ligase (ADP-forming) (EC 6.3.2.4), encoded by KGNDJEFE_RS08080 [WP_071585573.1].
Subsystem: D-Alanine metabolism

- CELB + H2O => 2 D-Glucose in the cytosol. cellobiose glucohydrolase (EC 3.2.1.21, 3.2.1.74), encoded by KGNDJEFE_RS03190 [WP_006439771.1].
Subsystem: Starch and sucrose metabolism

- Geranylgeranyl diphosphate + Isopentenyldiphosphate => pendp + PPi + H+ in the cytosol. geranylgeranyl-diphosphate:isopentenyl-diphosphate transtransferase (EC 2.5.1.81), encoded by WP_148881862.1.
Subsystem: ophiobolin F biosynthesis

- Ubiquinone-8 + Succinate <=> Ubiquinol-8 + Fumarate in the cytosol. fumarate reductase complex (i.e. FRD, involved in anaerobic respiration, repressed in aerobic respiration) (EC 1.3.5.1, 1.3.99.1), encoded by KGNDJEFE_RS09795 [WP_006440778.1].
Subsystem: aerobic respiration I (cytochrome c)

- Selenide + H2O + ATP => Selenophosphate + Phosphate + AMP + 2 H+ in the cytosol. ATP:selenide, water phosphotransferase (EC 2.7.9.3), encoded by selD [WP_083780568.1].
Subsystem: Selenocompound metabolism

- dTDP-rhamnose + NADP <=> dTDP-4-oxo-L-rhamnose + NADPH + H+ in the cytosol. dTDP-6-deoxy-L-mannose:NADP+ 4-oxidoreductase (EC 1.1.1.133), encoded by KGNDJEFE_RS07125 [WP_006440182.1].
Subsystem: Streptomycin biosynthesis

- FADH2 + Fumarate => FAD + Succinate + H+ in the cytosol. Succinate:(acceptor) oxidoreductase (EC 1.3.99.1), encoded by KGNDJEFE_RS09795 [WP_006440778.1].
Subsystem: Carbon fixation pathways in prokaryotes

- beta-Alanine + NADH + 2 H+ <=> 3-Aminopropanal + H2O + NAD in the cytosol. 3-aminopropanal:NAD+ oxidoreductase (EC 1.2.1.-, 1.2.1.19, 1.2.1.3), encoded by KGNDJEFE_RS08440 [WP_006439138.1].
- Pantoate + ATP + beta-Alanine => PPi + AMP + 2 H+ + PAN in the cytosol. (R)-Pantoate:beta-alanine ligase (AMP-forming) (EC 6.3.2.1), encoded by panC [WP_006441201.1].
Subsystem: beta-Alanine metabolism

- 4-Nitrophenyl phosphate + H2O => PNP + Phosphate in the cytosol. 4-Nitrophenyl phosphate phosphohydrolase (EC 3.1.3.1, 3.1.3.2, 3.1.3.41), encoded by KGNDJEFE_RS02040 [WP_006439004.1].
Subsystem: Aminobenzoate degradation

- UDP-N-acetylglucosamine + H+ + HMA => UDP-3-O-(beta-hydroxymyristoyl)-N-acetylglucosamine + ACP in the cytosol. (R)-3-Hydroxytetradecanoly-[acyl-carrier-protein]:UDP-N-acetyl-glucosamine 3-O-(3-hydroxytetradecanoyl)transferase (EC 2.3.1.129), encoded by acpP [WP_006440058.1] or acpP [WP_006440798.1].
Subsystem: Lipopolysaccharide biosynthesis

- Decanoate + ATP + ACP => PPi + AMP + H+ + Decanoyl-ACP in the cytosol. acyl-[acyl-carrier-protein] synthetase  (n-C10:0) (EC 6.2.1.20), encoded by acpP [WP_006440058.1] or acpP [WP_006440798.1].
Subsystem: 9-decynoate biosynthesis

- L-alanine-D-glutamate <=> L-alanine-L-glutamate in the cytosol. L-alanyl-gamma-glutamate epimerase (EC 5.1.1.-, 5.1.1.20), encoded by KGNDJEFE_RS01020 [WP_006440967.1].
Subsystem: muropeptide degradation

- ATP + Sedoheptulose7-phosphate => ADP + H+ + Sedoheptulose 1,7-bisphosphate in the cytosol. ATP:Sedoheptulose 7-phosphate 1-phosphotransferase (EC 2.7.1.11), encoded by pfkA [WP_006439592.1].
Subsystem: sedoheptulose bisphosphate bypass

- (2R,5Z)-4-methyl-5-[2-(phosphonatooxy)ethylidene]-2,5-dihydro-1,3-thiazole-2-carboxylate + 2 H+ + 4-Amino-2-methyl-5-diphosphomethylpyrimidine => CO2 + PPi + Thiamine phosphate in the cytosol. thiamin phosphate synthase (EC 2.5.1.3), encoded by WP_006439565.1.
Subsystem: thiamine diphosphate biosynthesis I (E. coli)

- A(H2) + S-Adenosyl-L-methionine + GTP <=> 5'-Deoxyadenosine + an oxidized electron carrier + (8S)-3',8-cyclo-7,8-dihydroguanosine 5'-triphosphate + L-Methionine + H+ in the cytosol. rxn45425_c0 (EC 4.1.99.22), encoded by moaA [WP_006440221.1].
Subsystem: molybdenum cofactor biosynthesis

- CO + 2 Oxidized-ferredoxins + H2O <=> 2 Reduced-ferredoxins + CO2 + 3 H+ in the cytosol. rxn40505_c0 (EC 1.2.7.4), encoded by cooS [WP_006439674.1].
Subsystem: reductive acetyl coenzyme A pathway I (homoacetogenic bacteria)

- Oxidized-flavodoxins + H2O + 1-Hydroxy-2-methyl-2-butenyl 4-diphosphate <=> Reduced-flavodoxins + 2 H+ + 2-C-methyl-D-erythritol2-4-cyclodiphosphate in the cytosol. rxn43581_c0 (EC 1.17.7.3), encoded by ispG [WP_006440206.1].
Subsystem: methylerythritol phosphate pathway I

- 2-Oxo-6-aminocaproate => delta1-Piperideine-2-carboxylate + H2O + H+ in the cytosol. 6-Amino-2-oxohexanoate cyclation, no gene assigned.
Subsystem: Lysine degradation

- 2-Amino-3-carboxymuconate semialdehyde => H2O + Quinolinate in the cytosol. rxn02989, no gene assigned.
Subsystem: Tryptophan metabolism

- H2O2 + 2-Oxo-6-aminocaproate => H2O + CO2 + 5-Aminopentanoate in the cytosol. RXN-8243, no gene assigned.
Subsystem: L-lysine degradation VII

- UDP-N-acetyl-D-mannosamine + Undecaprenyl diphospho N-acetyl-glucosamine => N-Acetyl-beta-D-mannosaminyl-1,4-N-acetyl-D- glucosaminyldiphosphoundecaprenol + UDP in the cytosol. UDP-N-acetyl-D-mannosamine:N-acetyl-beta-D-glucosaminyldiphosphoundecaprenol beta-1,4-N-acetylmannosaminyltransferase (EC 2.4.1.187), no gene assigned.
Subsystem: poly(ribitol phosphate) wall teichoic acid biosynthesis I (B. subtilis)

- UDP-N-acetylglucosamine + Undecaprenylphosphate => UMP + Undecaprenyl diphospho N-acetyl-glucosamine in the cytosol. UDP-N-acetyl-D-glucosamine:undecaprenyl-phosphate N-acetyl-D-glucosamine phosphotransferase (EC 2.7.8.33), no gene assigned.
Subsystem: enterobacterial common antigen biosynthesis

- L-Glutamine + ribose-5-phosphate + Glyceraldehyde3-phosphate => 3 H2O + Phosphate + Pyridoxal phosphate + L-Glutamate + H+ in the cytosol. pyridoxal 5'-phosphate synthase (glutamine hydrolyzing) (EC 4.3.3.6), no gene assigned.
Subsystem: pyridoxal 5'-phosphate biosynthesis II